A KEGG organism pathway
Organism: Nocardioides sp. LMS-CY (Prokaryotes > Bacteria > Actinomycetota > Nocardioides)
The steps and any description are KEGG's general ones. This genome's genes are matched to them by orthology.
Only part of this genome's gene assignments is listed here.

[Reaction sequence 1 (genes listed for only part of it)]
1) L-Aspartate => 4-Phospho-L-aspartate. Reaction R00480.
2) 4-Phospho-L-aspartate => L-Aspartate 4-semialdehyde. Reaction R02291.
3) L-Aspartate 4-semialdehyde => (2S,4S)-4-Hydroxy-2,3,4,5-tetrahydrodipicolinate. L-Aspartate 4-semialdehyde + Pyruvate <=> (2S,4S)-4-Hydroxy-2,3,4,5-tetrahydrodipicolinate + H2O (R10147, EC 4.3.3.7). Catalysed by 4-hydroxy-tetrahydrodipicolinate synthase: dapA (KM427_15635).
4) (2S,4S)-4-Hydroxy-2,3,4,5-tetrahydrodipicolinate => 2,3,4,5-Tetrahydrodipicolinate. 2,3,4,5-Tetrahydrodipicolinate + NAD+ + H2O <=> (2S,4S)-4-Hydroxy-2,3,4,5-tetrahydrodipicolinate + NADH + H+ (R04198, EC 1.17.1.8). Catalysed by 4-hydroxy-tetrahydrodipicolinate reductase: dapB (KM427_10420). Alternatively: 2,3,4,5-Tetrahydrodipicolinate + NADP+ + H2O <=> (2S,4S)-4-Hydroxy-2,3,4,5-tetrahydrodipicolinate + NADPH + H+ (R04199, EC 1.17.1.8). Catalysed by 4-hydroxy-tetrahydrodipicolinate reductase: dapB.
5) 2,3,4,5-Tetrahydrodipicolinate => N-Succinyl-2-L-amino-6-oxoheptanedioate. Succinyl-CoA + 2,3,4,5-Tetrahydrodipicolinate + H2O <=> CoA + N-Succinyl-2-L-amino-6-oxoheptanedioate (R04365, EC 2.3.1.117). Catalysed by 2,3,4,5-tetrahydropyridine-2,6-dicarboxylate N-succinyltransferase: dapD (KM427_07140).
6) N-Succinyl-2-L-amino-6-oxoheptanedioate <=> N-Succinyl-LL-2,6-diaminoheptanedioate. Reaction R04475.
7) N-Succinyl-LL-2,6-diaminoheptanedioate => LL-2,6-Diaminoheptanedioate. N-Succinyl-LL-2,6-diaminoheptanedioate + H2O <=> Succinate + LL-2,6-Diaminoheptanedioate (R02734, EC 3.5.1.18). Catalysed by succinyl-diaminopimelate desuccinylase: dapE (KM427_07185).
8) LL-2,6-Diaminoheptanedioate <=> meso-2,6-Diaminoheptanedioate (R02735, EC 5.1.1.7). Catalysed by diaminopimelate epimerase: dapF (KM427_06395).
9) meso-2,6-Diaminoheptanedioate => L-Lysine. meso-2,6-Diaminoheptanedioate <=> L-Lysine + CO2 (R00451, EC 4.1.1.20). Catalysed by diaminopimelate decarboxylase: lysA (KM427_08965).

Name of this pathway: Lysine biosynthesis - Nocardioides sp. LMS-CY
KEGG pathway nocl00300
Class: Metabolism > Amino acid metabolism

[Modules complete in this genome]
* Lysine biosynthesis, succinyl-DAP pathway, aspartate => lysine (M00016)
